2702.519 (emmamglass/bacterialvaginosis_interactions): Cysteine and methionine metabolism
Organism: Gardnerella vaginalis
15 reactions and 19 genes.
The model file names no subsystems; reactions are grouped by the subsystem or pathway that their identifiers have in BiGG, VMH, KEGG or MetaCyc, so a group may be only a fragment of its pathway.
Gene identifiers with a prefix, such as gvh:HMPREF9231_1204, appear to be sequence matches in KEGG and can belong to other species.

1. 5'-methylthioadenosine nucleosidase (rxn30734_c), EC 3.2.2.16, 3.2.2.9
   5-Methylthioadenosine + H2O <-> 5-Methylthio-D-ribose + Adenine  (cytosol)
   Genes: gvh:HMPREF9231_1204 or gvg:HMPREF0421_20379

2. S-Adenosyl-L-homocysteine homocysteinylribohydrolase (rxn00143_c), EC 3.2.2.9
   H2O + S-Adenosyl-homocysteine <-> S-Ribosylhomocysteine + Adenine  (cytosol)
   Genes: gvh:HMPREF9231_1204 or gvg:HMPREF0421_20379

3. S-(5-deoxy-D-ribos-5-yl)-L-homocysteine homocysteine-lyase[(4S)-4,5-dihydroxypentan-2,3-dione-forming] (rxn14169_c), EC 4.4.1.21
   S-Ribosylhomocysteine -> N-(3-Oxododecanoyl)homoserine lactone + Homocysteine  (cytosol)
   Genes: gvg:HMPREF0421_20913

4. ADENOSYLHOMOCYSTEINASE-RXN (rxn33400_c), EC 3.3.1.1
   H2O + S-Adenosyl-homocysteine <-> Homocysteine + Adenosine  (cytosol)
   Genes: gvh:HMPREF9231_1173

5. 5-Methyltetrahydrofolate:L-homocysteine S-methyltransferase (rxn35345_c), EC 2.1.1.13
   5-Methyltetrahydrofolate + Homocysteine <-> L-Methionine + Tetrahydrofolate  (cytosol)
   Genes: daa:AKL17_2636

6. Methionine Adenosyltransferase (rxn28979_c), EC 2.5.1.6
   L-Methionine + H2O + ATP -> Phosphate + PPi + S-Adenosyl-L-methionine + H+  (cytosol)
   Genes: gvh:HMPREF9231_0802

7. DNA (cytosine-5-)-methyltransferase (rxn35283_c), EC 2.1.1.37
   S-Adenosyl-L-methionine + DNA cytosine <-> S-Adenosyl-homocysteine + DNA 5-methylcytosine + H+  (cytosol)
   Genes: echg:FY206_05140 or bka:AH68_09960 or rto:RTO_14860 or plh:VT85_23895

8. 5-Methyltetrahydropteroyltriglutamate---Homocysteine S-Methyltransferase (rxn35284_c), EC 2.1.1.14
   Homocysteine + 5-Methyltetrahydropteroyltri-L-glutamate -> L-Methionine + Tetrahydropteroyltri-L-glutamate  (cytosol)
   Genes: gvh:HMPREF9231_0819

9. Serine Acetyltransferase (rxn27109_c), EC 2.3.1.30
   Acetyl-CoA + L-Serine <-> CoA + O-Acetyl-L-serine  (cytosol)
   Genes: gvh:HMPREF9231_0552 or mpl:Mpal_1220

10. Cysteine Synthase (rxn32343_c), EC 2.5.1.47, 2.5.1.65
   H2S + O-Acetyl-L-serine -> Acetate + L-Cysteine  (cytosol)
   Genes: gvg:HMPREF0421_21031 or pfla:Pflav_073950

11. CGT (rxn34671_c), EC 2.6.1.1, 2.6.1.3
   Mercaptopyruvate + L-Glutamate <-> L-Cysteine + 2-Oxoglutarate  (cytosol)
   Genes: gvg:HMPREF0421_20325

12. L-Cysteate:2-oxoglutarate aminotransferase (rxn33740_c), EC 2.6.1.1
   L-Cysteate + 2-Oxoglutarate <-> 3-Sulfopyruvate + L-Glutamate  (cytosol)
   Genes: gvg:HMPREF0421_20325

13. 3-Sulfino-L-Alanine:2-Oxoglutarate Aminotransferase (rxn33295_c), EC 2.6.1.1
   3-Sulfinoalanine + 2-Oxoglutarate <-> 3-Sulfinopyruvate + L-Glutamate  (cytosol)
   Genes: gvg:HMPREF0421_20325

14. 3-Mercaptolactate:NAD+ oxidoreductase (rxn02228_c), EC 1.1.1.27
   3-Mercaptolactate + NAD <-> NADH + H+ + Mercaptopyruvate  (cytosol)
   Genes: gva:HMPREF0424_0663 or gvg:HMPREF0421_20527

15. L-Serine hydro-lyase (deaminating) (rxn00426_c), EC 4.3.1.17
   L-Serine <-> Dehydroalanine + H2O  (cytosol)
   Genes: gvg:HMPREF0421_20456